SRR9219923.asm1 (Gibbons-Lab/2021_microbiome_course_data): Pentose and glucuronate interconversions
Organism: an organism or community that the file does not name
3 reactions and 3 genes.
The model file names no subsystems; reactions are grouped by the subsystem or pathway that their identifiers have in BiGG, VMH, KEGG or MetaCyc, so a group may be only a fragment of its pathway.

1. Alpha-N-arabinofuranosidase (ABFA)
   Alpha-L-Arabinan (3 subunits) + 2 H2O -> 3 L-Arabinose  (extracellular space)
   Genes: k141_334_23

2. Arabinose reductase (ARABR), EC 1.1.1.2, 1.1.1.21
   L-Arabinose + H+ + NADPH -> L Arabinitol + NADP+  (cytosol)
   Genes: k141_222_36

3. D-ribulokinase (D-ribulose) (RBK_Dr), EC 2.7.1.16, 2.7.1.47
   ATP + D-Ribulose -> ADP + H+ + D-Ribulose 5-phosphate  (cytosol)
   Genes: k141_121_36